RNA polymerase - Rickettsia amblyommatis GAT-30V
KEGG pathway ram03020
Organism: Rickettsia amblyommatis GAT-30V (Prokaryotes > Bacteria > Alphaproteobacteria > Rickettsia)
Derived from the reference map by orthology, which does not show that the pathway is active here.
Class: Genetic Information Processing > Transcription

Genes:
MCE_06465: DNA-directed RNA polymerase subunit alpha [K03040; EC 2.7.7.6]
rpoB (MCE_01545): DNA-directed RNA polymerase subunit beta [K03043; EC 2.7.7.6]
MCE_01550: DNA-directed RNA polymerase subunit beta' [K03046; EC 2.7.7.6]
rpoZ (MCE_04730): DNA-directed RNA polymerase subunit omega [K03060; EC 2.7.7.6]
